Oxidative Phosphorylation in Yokenella regensburgei ATCC 49455
Subsystem of EMBL GEMs Yokenella regensburgei ATCC 49455, a genome-scale metabolic model of Yokenella regensburgei ATCC 49455. It holds 60 reactions and 82 genes.
The model file names no subsystems; reactions are grouped by the subsystem or pathway that their identifiers have in BiGG, VMH, KEGG or MetaCyc, so a group may be only a fragment of its pathway.

1. ATP synthase (four protons for one ATP) (periplasm) (ATPS4rpp), EC 3.6.3.14
   ADP [cytosol] + Phosphate [cytosol] + 4 H+ [periplasm] -> ATP [cytosol] + 3 H+ [cytosol] + H2O [cytosol]
   Genes: (atpE [WP_000429386_1] and C7387_RS19860 [WP_006817881_1] and atpD [WP_006817882_1] and atpG [WP_006817883_1] and atpA [WP_006817884_1] and atpH [WP_006817885_1] and atpB [WP_006817887_1] and atpF [WP_038253489_1]) or (atpE [WP_000429386_1] and C7387_RS19860 [WP_006817881_1] and atpD [WP_006817882_1] and atpG [WP_006817883_1] and atpA [WP_006817884_1] and atpH [WP_006817885_1] and atpB [WP_006817887_1] and atpI [WP_006817888_1] and atpF [WP_038253489_1])

2. Cytochrome oxidase bd (ubiquinol-8: 2 protons) (CYTBD)
   2 H+ [cytosol] + 0.5 O2 [cytosol] + Ubiquinol-8 [cytosol] -> H2O [cytosol] + Ubiquinone-8 [cytosol] + 2 H+ [extracellular space]
   Genes: cydB [WP_006819077_1] and cydA [WP_038254818_1]

3. Cytochrome oxidase bd (ubiquinol-8: 2 protons) (periplasm) (CYTBDpp)
   2 H+ [cytosol] + 0.5 O2 [cytosol] + Ubiquinol-8 [cytosol] -> H2O [cytosol] + Ubiquinone-8 [cytosol] + 2 H+ [periplasm]
   Genes: (cydB [WP_006819077_1] and cydA [WP_038254818_1]) or (C7387_RS06555 [WP_038257677_1] and WP_038257678.1)

4. Cytochrome oxidase bo3 (ubiquinol-8: 2.5 protons) (CYTBO3)
   2.5 H+ [cytosol] + 0.5 O2 [cytosol] + Ubiquinol-8 [cytosol] -> H2O [cytosol] + Ubiquinone-8 [cytosol] + 2.5 H+ [extracellular space]
   Genes: C7387_RS20715 [WP_006818777_1] and cyoA [WP_006818780_1] and WP_038254252.1 and cyoB [WP_038254255_1]

5. Cytochrome oxidase bo3 (ubiquinol-8: 4 protons) (periplasm) (CYTBO3_4pp)
   4 H+ [cytosol] + 0.5 O2 [cytosol] + Ubiquinol-8 [cytosol] -> H2O [cytosol] + Ubiquinone-8 [cytosol] + 4 H+ [periplasm]
   Genes: C7387_RS20715 [WP_006818777_1] and cyoA [WP_006818780_1] and WP_038254252.1 and cyoB [WP_038254255_1]

6. Formate dehydrogenase (quinone-8: 2 protons) (FDH2), EC 1.2.2.1
   Formate [cytosol] + 3 H+ [cytosol] + Ubiquinone-8 [cytosol] -> CO2 [cytosol] + Ubiquinol-8 [cytosol] + 2 H+ [extracellular space]
   Genes: WP_081874617.1 or (WP_006817985.1 and fdxH [WP_006817986_1] and fdoI [WP_006817987_1]) or (fdxH [WP_038257622_1] and WP_038257625.1 and fdnI [WP_038257643_1])

7. Formate dehydrogenase (quinone-8) (periplasm) (FDH4pp)
   2 H+ [cytosol] + Ubiquinone-8 [cytosol] + Formate [periplasm] -> Ubiquinol-8 [cytosol] + CO2 [periplasm] + H+ [periplasm]
   Genes: (fdoI [WP_006817987_1] and WP_038257625.1) or (WP_006817985.1 and fdxH [WP_006817986_1] and fdoI [WP_006817987_1]) or (fdxH [WP_006817986_1] and fdoI [WP_006817987_1] and WP_038257625.1) or (WP_006819924.1 and fdxH [WP_038257622_1] and fdnI [WP_038257643_1]) or (fdxH [WP_038257622_1] and WP_038257625.1 and fdnI [WP_038257643_1])

8. Formate dehydrogenase (quinone-8) (periplasm) (FDH4pp_1), EC 1.2.2.1
   2 H+ [cytosol] + Ubiquinone-8 [cytosol] + Formate [periplasm] -> CO2 [cytosol] + Ubiquinol-8 [cytosol] + H+ [periplasm]
   Genes: (WP_006817985.1 and fdxH [WP_006817986_1] and fdoI [WP_006817987_1]) or (fdxH [WP_038257622_1] and WP_038257625.1 and fdnI [WP_038257643_1])

9. Glycerol-3-phosphate dehydrogenase (ubiquinone-8) (G3PD5)
   Glycerol 3-phosphate + Ubiquinone-8 -> Dihydroxyacetone phosphate + Ubiquinol-8  (cytosol)
   Genes: glpD [WP_006817582_1] or (WP_006820920.1 and glpC [WP_038256300_1] and WP_038256302.1)

10. Glucose dehydrogenase (ubiquinone-8 as acceptor) (GLCDe)
   Ubiquinone-8 [cytosol] + D-Glucose [extracellular space] + H2O [extracellular space] -> Ubiquinol-8 [cytosol] + D-Gluconate [extracellular space] + H+ [extracellular space]
   Genes: WP_006817178.1

11. Glucose dehydrogenase (ubiquinone-8 as acceptor) (periplasm) (GLCDpp)
   Ubiquinone-8 [cytosol] + D-Glucose [periplasm] + H2O [periplasm] -> Ubiquinol-8 [cytosol] + D-Gluconate [periplasm] + H+ [periplasm]
   Genes: WP_006817178.1

12. Hydrogenase (ubiquinone-8: 2 protons) (HYD1)
   2 H+ [cytosol] + H2 [cytosol] + Ubiquinone-8 [cytosol] -> Ubiquinol-8 [cytosol] + 2 H+ [extracellular space]
   Genes: WP_038257828.1 and hybO [WP_038257834_1]

13. Hydrogenase (ubiquinone-8: 2 protons) (periplasm) (HYD1pp)
   2 H+ [cytosol] + H2 [cytosol] + Ubiquinone-8 [cytosol] -> Ubiquinol-8 [cytosol] + 2 H+ [periplasm]
   Genes: (WP_038257828.1 and hybO [WP_038257834_1]) or (WP_038257828.1 and WP_038257830.1 and WP_038257832.1 and hybO [WP_038257834_1])

14. D-lactate dehydrogenase (LDH_D2)
   D-Lactate + Ubiquinone-8 -> Pyruvate + Ubiquinol-8  (cytosol)
   Genes: WP_006820832.1

15. Pyruvate oxidase (POX)
   H2O + Pyruvate + Ubiquinone-8 -> Acetate + CO2 + Ubiquinol-8  (cytosol)
   Genes: WP_006819274.1

16. L-Lactate dehydrogenase (ubiquinone) (L_LACD2), EC 1.1.2.3
   L-Lactate + Ubiquinone-8 -> Pyruvate + Ubiquinol-8  (cytosol)
   Genes: lldD [WP_038253658_1]

17. NADH dehydrogenase (ubiquinone-8 & 3 protons) (NADH16), EC 1.6.5.3
   4 H+ [cytosol] + NADH [cytosol] + Ubiquinone-8 [cytosol] -> NAD+ [cytosol] + Ubiquinol-8 [cytosol] + 3 H+ [extracellular space]
   Genes: nuoB [WP_000386729_1] and nuoN [WP_006820940_1] and nuoM [WP_006820941_1] and nuoK [WP_006820943_1] and nuoJ [WP_006820944_1] and nuoH [WP_006820946_1] and nuoG [WP_006820947_1] and nuoF [WP_006820948_1] and nuoE [WP_006820949_1] and nuoC [WP_006820950_1] and nuoA [WP_006820951_1] and nuoI [WP_038256279_1] and nuoL [WP_038256280_1]

18. NADH dehydrogenase (ubiquinone-8 & 3 protons) (periplasm) (NADH16pp), EC 1.6.5.3
   4 H+ [cytosol] + NADH [cytosol] + Ubiquinone-8 [cytosol] -> NAD+ [cytosol] + Ubiquinol-8 [cytosol] + 3 H+ [periplasm]
   Genes: nuoB [WP_000386729_1] and nuoN [WP_006820940_1] and nuoM [WP_006820941_1] and nuoK [WP_006820943_1] and nuoJ [WP_006820944_1] and nuoH [WP_006820946_1] and nuoG [WP_006820947_1] and nuoF [WP_006820948_1] and nuoE [WP_006820949_1] and nuoC [WP_006820950_1] and nuoA [WP_006820951_1] and nuoI [WP_038256279_1] and nuoL [WP_038256280_1]

19. NADH dehydrogenase (ubiquinone-8 ) (NADH5)
   H+ + NADH + Ubiquinone-8 -> NAD+ + Ubiquinol-8  (cytosol)
   Genes: C7387_RS08575 [WP_038258203_1]

20. NADPH Quinone Reductase (Ubiquinone-8) (NADPHQR2)
   H+ + NADPH + Ubiquinone-8 -> NADP+ + Ubiquinol-8  (cytosol)
   Genes: C7387_RS15245 [WP_038252806_1] or WP_038255807.1

21. NAD transhydrogenase (NADTRHD), EC 1.6.1.3
   NAD+ + NADPH -> NADH + NADP+  (cytosol)
   Genes: sthA [WP_006817803_1] or (pntB [WP_006820071_1] and pntA [WP_038257409_1])

22. Nitrate reductase (Ubiquinol-8) (NO3R1)
   2 H+ [cytosol] + Nitrate [cytosol] + Ubiquinol-8 [cytosol] -> H2O [cytosol] + Nitrite [cytosol] + Ubiquinone-8 [cytosol] + 2 H+ [extracellular space]
   Genes: narI [WP_006820237_1] and WP_006820238.1 and narH [WP_006820239_1] and WP_038257041.1

23. Nitrite Reductase (NADH) (NTRIR2x), EC 1.7.1.4
   5 H+ + 3 NADH + Nitrite -> 2 H2O + 3 NAD+ + Ammonium  (cytosol)
   Genes: WP_038253913.1 and WP_038253915.1

24. Nitrate reductase (Ubiquinol-8) (periplasm) (NO3R1pp)
   2 H+ [cytosol] + Nitrate [cytosol] + Ubiquinol-8 [cytosol] -> H2O [cytosol] + Nitrite [cytosol] + Ubiquinone-8 [cytosol] + 2 H+ [periplasm]
   Genes: (narI [WP_006820237_1] and WP_006820238.1 and narH [WP_006820239_1] and WP_038257041.1) or (narH [WP_006820239_1] and WP_038257041.1 and WP_081874681.1 and WP_081874682.1) or (WP_038257637.1 and narH [WP_038257639_1] and WP_081874681.1 and WP_081874682.1)

25. Succinate dehyrdogenase (SUCD4)
   FADH2 + Ubiquinone-8 -> FAD + Ubiquinol-8  (cytosol)
   Genes: sdhC [WP_006819068_1] and sdhD [WP_006819069_1] and sdhA [WP_006819070_1] and sdhB [WP_006819071_1]

26. NAD(P) transhydrogenase (THD2), EC 1.6.1.1
   NADH [cytosol] + NADP+ [cytosol] + 2 H+ [extracellular space] -> 2 H+ [cytosol] + NAD+ [cytosol] + NADPH [cytosol]
   Genes: pntB [WP_006820071_1] and pntA [WP_038257409_1]

27. NAD(P) transhydrogenase (periplasm) (THD2pp), EC 1.6.1.1
   NADH [cytosol] + NADP+ [cytosol] + 2 H+ [periplasm] -> 2 H+ [cytosol] + NAD+ [cytosol] + NADPH [cytosol]
   Genes: pntB [WP_006820071_1] and pntA [WP_038257409_1]

28. Thioredoxin reductase (NADPH) (TRDR), EC 1.8.1.9
   H+ + NADPH + Oxidized thioredoxin -> NADP+ + Reduced thioredoxin  (cytosol)
   Genes: WP_006818994.1 or WP_006819291.1 or WP_038254993.1 or WP_038256670.1 or (WP_006819291.1 and trxA [WP_038253011_1]) or (WP_006819291.1 and WP_038254993.1)

29. Crotonobetainyl-CoA: carnitine CoA transferase (CRNCBCT), EC 2.8.3.21
   L-Carnitine + Crotonobetainyl-CoA <-> L-Carnitinyl-CoA + Crotonobetaine  (cytosol)
   Genes: caiB [WP_038257842_1]

30. Carnityl-CoA dehydratse (CRNCDH), EC 4.2.1.149
   L-Carnitinyl-CoA <-> Crotonobetainyl-CoA + H2O  (cytosol)
   Genes: WP_038257847.1

31. Dimethyl sulfoxide reductase (Menaquinol 8) (DMSOR1e)
   Menaquinol 8 [cytosol] + Dimethyl sulfoxide [extracellular space] -> Menaquinone 8 [cytosol] + Dimethyl sulfide [extracellular space] + H2O [extracellular space]
   Genes: C7387_RS04250 [WP_006820358_1] and WP_051860977.1

32. Formate Dehydrogenase (menaquinone-8: 2 protons) (FDH3), EC 1.2.2.1
   Formate [cytosol] + 3 H+ [cytosol] + Menaquinone 8 [cytosol] -> CO2 [cytosol] + Menaquinol 8 [cytosol] + 2 H+ [extracellular space]
   Genes: (WP_006817985.1 and fdxH [WP_006817986_1] and fdoI [WP_006817987_1]) or (fdxH [WP_038257622_1] and WP_038257625.1 and fdnI [WP_038257643_1])

33. Dimethyl sulfoxide reductase (Menaquinol 8) (periplasm) (DMSOR1pp)
   Menaquinol 8 [cytosol] + Dimethyl sulfoxide [periplasm] -> Menaquinone 8 [cytosol] + Dimethyl sulfide [periplasm] + H2O [periplasm]
   Genes: C7387_RS04250 [WP_006820358_1] and WP_051860977.1

34. Formate Dehydrogenase (menaquinone-8) (periplasm) (FDH5pp)
   2 H+ [cytosol] + Menaquinone 8 [cytosol] + Formate [periplasm] -> Menaquinol 8 [cytosol] + CO2 [periplasm] + H+ [periplasm]
   Genes: (WP_006817985.1 and fdxH [WP_006817986_1] and fdoI [WP_006817987_1]) or (fdxH [WP_006817986_1] and fdoI [WP_006817987_1] and WP_038257625.1) or (WP_006819924.1 and fdxH [WP_038257622_1] and fdnI [WP_038257643_1]) or (fdxH [WP_038257622_1] and WP_038257625.1 and fdnI [WP_038257643_1])

35. Nitrate reductase (Menaquinol-8) (NO3R2)
   2 H+ [cytosol] + Menaquinol 8 [cytosol] + Nitrate [cytosol] -> H2O [cytosol] + Menaquinone 8 [cytosol] + Nitrite [cytosol] + 2 H+ [extracellular space]
   Genes: narI [WP_006820237_1] and WP_006820238.1 and narH [WP_006820239_1] and WP_038257041.1

36. Formate Dehydrogenase (menaquinone-8) (periplasm) (FDH5pp_1), EC 1.2.2.1
   2 H+ [cytosol] + Menaquinone 8 [cytosol] + Formate [periplasm] -> CO2 [cytosol] + Menaquinol 8 [cytosol] + H+ [periplasm]
   Genes: (WP_006817985.1 and fdxH [WP_006817986_1] and fdoI [WP_006817987_1]) or (fdxH [WP_038257622_1] and WP_038257625.1 and fdnI [WP_038257643_1])

37. Nitrate reductase (Menaquinol-8) (periplasm) (NO3R2pp)
   2 H+ [cytosol] + Menaquinol 8 [cytosol] + Nitrate [cytosol] -> H2O [cytosol] + Menaquinone 8 [cytosol] + Nitrite [cytosol] + 2 H+ [periplasm]
   Genes: (narI [WP_006820237_1] and WP_006820238.1 and narH [WP_006820239_1] and WP_038257041.1) or (narH [WP_006820239_1] and WP_038257041.1 and WP_081874681.1 and WP_081874682.1) or (WP_038257637.1 and narH [WP_038257639_1] and WP_081874681.1 and WP_081874682.1)

38. Glycerol-3-phosphate dehydrogenase (menaquinone-8) (G3PD6)
   Glycerol 3-phosphate + Menaquinone 8 -> Dihydroxyacetone phosphate + Menaquinol 8  (cytosol)
   Genes: WP_006820920.1 and glpC [WP_038256300_1] and WP_038256302.1

39. Trimethylamine N-oxide reductase (menaquinol 8) (TMAOR1e)
   Menaquinol 8 [cytosol] + H+ [extracellular space] + Trimethylamine N-oxide [extracellular space] -> Menaquinone 8 [cytosol] + H2O [extracellular space] + Trimethylamine [extracellular space]
   Genes: C7387_RS04250 [WP_006820358_1] and WP_051860977.1

40. Hydrogenase (menaquinone8: 2 protons) (periplasm) (HYD2pp)
   2 H+ [cytosol] + H2 [cytosol] + Menaquinone 8 [cytosol] -> Menaquinol 8 [cytosol] + 2 H+ [periplasm]
   Genes: (WP_038257828.1 and hybO [WP_038257834_1]) or (WP_038257828.1 and WP_038257830.1 and WP_038257832.1 and hybO [WP_038257834_1])

41. Trimethylamine N-oxide reductase (menaquinol 8) (periplasm) (TMAOR1pp)
   Menaquinol 8 [cytosol] + H+ [periplasm] + Trimethylamine N-oxide [periplasm] -> Menaquinone 8 [cytosol] + H2O [periplasm] + Trimethylamine [periplasm]
   Genes: C7387_RS04250 [WP_006820358_1] and WP_051860977.1

42. L-Lactate dehydrogenase (menaquinone) (L_LACD3), EC 1.1.2.3
   L-Lactate + Menaquinone 8 -> Menaquinol 8 + Pyruvate  (cytosol)
   Genes: lldD [WP_038253658_1]

43. NADH dehydrogenase (menaquinone-8 & 0 protons) (NADH10)
   H+ + Menaquinone 8 + NADH -> Menaquinol 8 + NAD+  (cytosol)
   Genes: C7387_RS08575 [WP_038258203_1] or wrbA [WP_038258412_1]

44. NADH dehydrogenase (menaquinone-8 & 3 protons) (periplasm) (NADH17pp), EC 1.6.5.3
   4 H+ [cytosol] + Menaquinone 8 [cytosol] + NADH [cytosol] -> Menaquinol 8 [cytosol] + NAD+ [cytosol] + 3 H+ [periplasm]
   Genes: nuoB [WP_000386729_1] and nuoN [WP_006820940_1] and nuoM [WP_006820941_1] and nuoK [WP_006820943_1] and nuoJ [WP_006820944_1] and nuoH [WP_006820946_1] and nuoG [WP_006820947_1] and nuoF [WP_006820948_1] and nuoE [WP_006820949_1] and nuoC [WP_006820950_1] and nuoA [WP_006820951_1] and nuoI [WP_038256279_1] and nuoL [WP_038256280_1]

45. NADH dehydrogenase (menaquinone-8 & 2 protons) (NADH7), EC 1.6.5.3
   3 H+ [cytosol] + Menaquinone 8 [cytosol] + NADH [cytosol] -> Menaquinol 8 [cytosol] + NAD+ [cytosol] + 2 H+ [extracellular space]
   Genes: nuoB [WP_000386729_1] and nuoN [WP_006820940_1] and nuoM [WP_006820941_1] and nuoK [WP_006820943_1] and nuoJ [WP_006820944_1] and nuoH [WP_006820946_1] and nuoG [WP_006820947_1] and nuoF [WP_006820948_1] and nuoE [WP_006820949_1] and nuoC [WP_006820950_1] and nuoA [WP_006820951_1] and nuoI [WP_038256279_1] and nuoL [WP_038256280_1]

46. NADPH Quinone Reductase (Menaquinone-8) (NADPHQR3)
   H+ + Menaquinone 8 + NADPH -> Menaquinol 8 + NADP+  (cytosol)
   Genes: WP_038255807.1 or wrbA [WP_038258412_1]

47. Dimethyl sulfoxide reductase (Demethylmenaquinol 8) (DMSOR2e)
   2-Demethylmenaquinol 8 [cytosol] + Dimethyl sulfoxide [extracellular space] -> 2-Demethylmenaquinone 8 [cytosol] + Dimethyl sulfide [extracellular space] + H2O [extracellular space]
   Genes: C7387_RS04250 [WP_006820358_1] and WP_051860977.1

48. Glycerol-3-phosphate dehydrogenase (demethylmenaquinone-8) (G3PD7), EC 1.1.99.5
   2-Demethylmenaquinone 8 + Glycerol 3-phosphate -> 2-Demethylmenaquinol 8 + Dihydroxyacetone phosphate  (cytosol)
   Genes: WP_006820920.1 and glpC [WP_038256300_1] and WP_038256302.1

49. Dimethyl sulfoxide reductase (Demethylmenaquinol 8) (periplasm) (DMSOR2pp)
   2-Demethylmenaquinol 8 [cytosol] + Dimethyl sulfoxide [periplasm] -> 2-Demethylmenaquinone 8 [cytosol] + Dimethyl sulfide [periplasm] + H2O [periplasm]
   Genes: C7387_RS04250 [WP_006820358_1] and WP_051860977.1

50. Hydrogenase (Demethylmenaquinone-8: 2 protons) (HYD3), EC 1.18.99.1
   2-Demethylmenaquinone 8 [cytosol] + 2 H+ [cytosol] + H2 [cytosol] -> 2-Demethylmenaquinol 8 [cytosol] + 2 H+ [extracellular space]
   Genes: WP_038257828.1 and hybO [WP_038257834_1]

51. Tetrathionate Dehydrogenase Demethylmenaquinol 8 periplasm (TETDHpp2)
   2-Demethylmenaquinol 8 [cytosol] + Tetrathionate [periplasm] -> 2-Demethylmenaquinone 8 [cytosol] + 2 H+ [periplasm] + 2 Thiosulfate [periplasm]

52. Hydrogenase (Demethylmenaquinone-8: 2 protons) (periplasm) (HYD3pp), EC 1.18.99.1
   2-Demethylmenaquinone 8 [cytosol] + 2 H+ [cytosol] + H2 [cytosol] -> 2-Demethylmenaquinol 8 [cytosol] + 2 H+ [periplasm]
   Genes: (WP_038257828.1 and hybO [WP_038257834_1]) or (WP_038257828.1 and WP_038257830.1 and WP_038257832.1 and hybO [WP_038257834_1])

53. Trimethylamine N-oxide reductase (demethylmenaquinol 8) (TMAOR2e)
   2-Demethylmenaquinol 8 [cytosol] + H+ [extracellular space] + Trimethylamine N-oxide [extracellular space] -> 2-Demethylmenaquinone 8 [cytosol] + H2O [extracellular space] + Trimethylamine [extracellular space]
   Genes: C7387_RS04250 [WP_006820358_1] and WP_051860977.1

54. NADH dehydrogenase (demethylmenaquinone-8 & 3 protons) (periplasm) (NADH18pp), EC 1.6.5.3
   2-Demethylmenaquinone 8 [cytosol] + 4 H+ [cytosol] + NADH [cytosol] -> 2-Demethylmenaquinol 8 [cytosol] + NAD+ [cytosol] + 3 H+ [periplasm]
   Genes: nuoB [WP_000386729_1] and nuoN [WP_006820940_1] and nuoM [WP_006820941_1] and nuoK [WP_006820943_1] and nuoJ [WP_006820944_1] and nuoH [WP_006820946_1] and nuoG [WP_006820947_1] and nuoF [WP_006820948_1] and nuoE [WP_006820949_1] and nuoC [WP_006820950_1] and nuoA [WP_006820951_1] and nuoI [WP_038256279_1] and nuoL [WP_038256280_1]

55. Trimethylamine N-oxide reductase (demethylmenaquinol 8) (periplasm) (TMAOR2pp)
   2-Demethylmenaquinol 8 [cytosol] + H+ [periplasm] + Trimethylamine N-oxide [periplasm] -> 2-Demethylmenaquinone 8 [cytosol] + H2O [periplasm] + Trimethylamine [periplasm]
   Genes: C7387_RS04250 [WP_006820358_1] and WP_051860977.1

56. NADH dehydrogenase (demethylmenaquinone-8 & 2.8 protons) (NADH8), EC 1.6.5.3
   2-Demethylmenaquinone 8 [cytosol] + 3.8 H+ [cytosol] + NADH [cytosol] -> 2-Demethylmenaquinol 8 [cytosol] + NAD+ [cytosol] + 2.8 H+ [extracellular space]
   Genes: nuoB [WP_000386729_1] and nuoN [WP_006820940_1] and nuoM [WP_006820941_1] and nuoK [WP_006820943_1] and nuoJ [WP_006820944_1] and nuoH [WP_006820946_1] and nuoG [WP_006820947_1] and nuoF [WP_006820948_1] and nuoE [WP_006820949_1] and nuoC [WP_006820950_1] and nuoA [WP_006820951_1] and nuoI [WP_038256279_1] and nuoL [WP_038256280_1]

57. NADH dehydrogenase (demethylmenaquinone-8 & 0 protons) (NADH9)
   2-Demethylmenaquinone 8 + H+ + NADH -> 2-Demethylmenaquinol 8 + NAD+  (cytosol)
   Genes: C7387_RS08575 [WP_038258203_1]

58. NADPH Quinone Reductase (2-Demethylmenaquinone-8) (NADPHQR4)
   2-Demethylmenaquinone 8 + H+ + NADPH -> 2-Demethylmenaquinol 8 + NADP+  (cytosol)
   Genes: WP_038255807.1

59. Fumarate reductase (FRD7)
   Fumarate + Ubiquinol-8 -> Ubiquinone-8 + Succinate  (cytosol)
   Genes: C7387_RS15815 [WP_006816778_1] and frdA [WP_006816779_1] and frdC [WP_038252691_1] and frdD [WP_038252695_1]

60. Succinate dehydrogenase (irreversible) (SUCDi)
   Ubiquinone-8 + Succinate -> Fumarate + Ubiquinol-8  (cytosol)
   Genes: sdhC [WP_006819068_1] and sdhD [WP_006819069_1] and sdhA [WP_006819070_1] and sdhB [WP_006819071_1]

Genes: atpE, C7387_RS19860, atpD, atpG, atpA, atpH, atpB, atpF, atpI, caiB, WP_038257847.1, cydB, cydA, C7387_RS06555, WP_038257678.1, C7387_RS20715, cyoA, WP_038254252.1, cyoB, C7387_RS04250, WP_051860977.1, WP_081874617.1, WP_006817985.1, fdxH, fdoI, WP_038257625.1, fdnI, WP_006819924.1, C7387_RS15815, frdA, frdC, frdD, glpD, WP_006820920.1, glpC, WP_038256302.1, WP_006817178.1, WP_038257828.1, hybO, WP_038257830.1, WP_038257832.1, WP_006820832.1, lldD, C7387_RS08575, wrbA, nuoB, nuoN, nuoM, nuoK, nuoJ, nuoH, nuoG, nuoF, nuoE, nuoC, nuoA, nuoI, nuoL, C7387_RS15245, WP_038255807.1, sthA, pntB, pntA, narI, WP_006820238.1, narH, WP_038257041.1, WP_081874681.1, WP_081874682.1, WP_038257637.1, WP_038253913.1, WP_038253915.1, WP_006819274.1, sdhC, sdhD, sdhA, sdhB, WP_006818994.1, WP_006819291.1, WP_038254993.1, WP_038256670.1, trxA